AGORA2 Streptococcus agalactiae GB00867: Fatty acid biosynthesis
Organism: Streptococcus agalactiae GB00867
3 reactions and 1 gene.

1. 3-Hydroxy-OPC4-CoA :NAD+ Oxidoreductase (HOPC4OR)
   3-Hydroxy-OPC4-CoA + NAD+ <=> 3-Oxo-OPC4-CoA + H+ + NADH  (cytosol)
   Genes: SAG0342_RS118345

2. 3-Hydroxy-OPC6-CoA:NAD+ Oxidoreductase (HOPC6OR)
   3-Hydroxy-OPC6-CoA + NAD+ <=> 3-Oxo-OPC6-CoA + H+ + NADH  (cytosol)
   Genes: SAG0342_RS118345

3. 3-Hydroxy-OPC8-CoA:NAD+ Oxidoreductase (HOPC8OR)
   3-Hydroxy-OPC8-CoA + NAD+ <=> 3-Oxo-OPC8-CoA + H+ + NADH  (cytosol)
   Genes: SAG0342_RS118345